One subsystem of KBase model GCF_000009745.1, a genome-scale metabolic model of Vibrio vulnificus YJ016: 13 reactions and 16 genes.
The model file names no subsystems; reactions are grouped by the subsystem or pathway that their identifiers have in BiGG, VMH, KEGG or MetaCyc, so a group may be only a fragment of its pathway.

1. (R)-Glycerate:NAD+ oxidoreductase, EC 1.1.1.60
   NAD + Glycerate ⇌ NADH + H+ + Tartronate semialdehyde  (cytosol)
   Genes: BJE04_RS17925
   KEGG R01745

2. (R)-Glycerate:NADP+ oxidoreductase, EC 1.1.1.60
   NADP + Glycerate ⇌ NADPH + H+ + Tartronate semialdehyde  (cytosol)
   Genes: BJE04_RS17925
   KEGG R01747

3. isocitrate glyoxylate-lyase (succinate-forming), EC 4.1.3.1
   Isocitrate ⇌ Succinate + Glyoxalate  (cytosol)
   Genes: BJE04_RS03830
   KEGG R00479

4. Glycolate:NADP+ oxidoreductase, EC 1.1.1.26, 1.1.1.79
   NADP + Glycolate ⇌ NADPH + Glyoxalate + H+  (cytosol)
   Genes: BJE04_RS14040
   KEGG R00465

5. Glycolate:NAD+ oxidoreductase, EC 1.1.1.26, 1.1.1.29, 1.1.99.14
   NAD + Glycolate ⇌ NADH + Glyoxalate + H+  (cytosol)
   Genes: BJE04_RS14040
   KEGG R00717

6. aldehyde dehydrogenase (glyoxylate, NAD)
   H2O + NAD + Glyoxalate ⇌ NADH + 2 H+ + Oxalate  (cytosol)
   Genes: BJE04_RS18425 and BJE04_RS21945 and BJE04_RS07795

7. 4-hydroxy-2-oxoglutarate glyoxylate-lyase (pyruvate-forming), EC 4.1.3.16, 4.1.3.42
   4-Hydroxy-2-oxoglutarate ⇌ Pyruvate + Glyoxalate  (cytosol)
   Genes: BJE04_RS02910 and BJE04_RS00600 and BJE04_RS22150 and BJE04_RS23070
   KEGG R00470

8. (R)-3-Hydroxybutanoyl-CoA:NADP+ oxidoreductase, EC 1.1.1.36
   NADP + (R)-3-Hydroxybutanoyl-CoA ⇌ NADPH + H+ + Acetoacetyl-CoA  (cytosol)
   Genes: BJE04_RS21330
   KEGG R01977

9. hydrogen-peroxide:hydrogen-peroxide oxidoreductase, EC 1.11.1.21, 1.11.1.6
   2 H2O2 → 2 H2O + O2  (cytosol)
   Genes: BJE04_RS17190 and BJE04_RS07495
   KEGG R00009

10. 10-Formyltetrahydrofolate amidohydrolase, EC 3.5.1.10
   H2O + 10-Formyltetrahydrofolate → Formate + H+ + Tetrahydrofolate  (cytosol)
   Genes: BJE04_RS05300
   KEGG R00944

11. Formate:NAD+ oxidoreductase, EC 1.17.1.9, 1.2.1.2
   NAD + Formate → NADH + CO2  (cytosol)
   Genes: BJE04_RS08415
   KEGG R00519

12. 2-Phosphoglycolate phosphohydrolase, EC 3.1.3.18
   H2O + 2-Phosphoglycolate → Phosphate + Glycolate  (cytosol)
   Genes: BJE04_RS14740
   KEGG R01334

13. glycolaldehyde:NAD+ oxidoreductase, EC 1.2.1.21
   H2O + NAD + Glycolaldehyde → NADH + 2 H+ + Glycolate  (cytosol)
   KEGG R01333

Subsystem: Glyoxylate and dicarboxylate metabolism